A KEGG organism pathway
Organism: Streptococcus pneumoniae CGSP14 (serotype 14) (Prokaryotes > Bacteria > Bacilli > Streptococcus)
Genes are placed on KEGG's reference pathway by orthology. The organism may not use every step.

[Reaction sequence 1]
1. Pyruvate + Thiamin diphosphate => 2-(alpha-Hydroxyethyl)thiamine diphosphate. Pyruvate + Thiamin diphosphate <=> 2-(alpha-Hydroxyethyl)thiamine diphosphate + CO2 (R00014, EC 1.2.4.1). Catalysed by pyruvate dehydrogenase E1 component subunit alpha: acoA (SPCG_1133); pyruvate dehydrogenase E1 component subunit beta: acoB (SPCG_1134).
2. 2-(alpha-Hydroxyethyl)thiamine diphosphate + Enzyme N6-(lipoyl)lysine <=> [Dihydrolipoyllysine-residue acetyltransferase] S-acetyldihydrolipoyllysine + Thiamin diphosphate (R03270, EC 1.2.4.1). Catalysed by pyruvate dehydrogenase E1 component subunit alpha: acoA; pyruvate dehydrogenase E1 component subunit beta: acoB.
3. [Dihydrolipoyllysine-residue acetyltransferase] S-acetyldihydrolipoyllysine <=> Acetyl-CoA + Enzyme N6-(dihydrolipoyl)lysine. Acetyl-CoA + Enzyme N6-(dihydrolipoyl)lysine <=> CoA + [Dihydrolipoyllysine-residue acetyltransferase] S-acetyldihydrolipoyllysine (R02569, EC 2.3.1.12). Catalysed by pyruvate dehydrogenase E2 component (dihydrolipoyllysine-residue acetyltransferase): acoC (SPCG_1135).
Alternative to steps 1-3: Pyruvate => Acetyl-CoA. Pyruvate + CoA + NAD+ <=> Acetyl-CoA + CO2 + NADH + H+ (R00209, EC 1.2.1.104). Catalysed by pyruvate dehydrogenase E1 component subunit alpha: acoA; pyruvate dehydrogenase E1 component subunit beta: acoB; dihydrolipoyl dehydrogenase: acoL (SPCG_1136); pyruvate dehydrogenase E2 component (dihydrolipoyllysine-residue acetyltransferase): acoC.
4. Enzyme N6-(dihydrolipoyl)lysine <=> Enzyme N6-(lipoyl)lysine. Enzyme N6-(dihydrolipoyl)lysine + NAD+ <=> Enzyme N6-(lipoyl)lysine + NADH + H+ (R07618, EC 1.8.1.4). Catalysed by dihydrolipoyl dehydrogenase: acoL.

Name of this pathway: Citrate cycle (TCA cycle) - Streptococcus pneumoniae CGSP14 (serotype 14)
KEGG pathway spw00020
Class: Metabolism > Carbohydrate metabolism

[Modules complete in this genome]
Pyruvate oxidation, pyruvate => acetyl-CoA (M00307)
